Vitamin B12 and protoheme metabolism in an organism or community that the file does not name
Subsystem of SRR9220660.asm1 (Gibbons-Lab/2021_microbiome_course_data), a genome-scale metabolic model of an organism or community that the file does not name. It holds 3 reactions and 2 genes.
The model file names no subsystems; reactions are grouped by the subsystem or pathway that their identifiers have in BiGG, VMH, KEGG or MetaCyc, so a group may be only a fragment of its pathway.

reaction | equation | compartment | EC | gene rule | PMID
GDOCBIK | Adenosyl cobinamide + GTP ⇌ Adenosyl cobinamide phosphate + GDP + H+ | cytosol | - | k141_703_385 | -
SAMU3 | S-Adenosyl-L-methionine + 7 H+ + Uroporphyrinogen III → S-Adenosyl-L-homocysteine + Precorrin-1 | cytosol | - | k141_250_183 | -
ALMPC | S-Adenosyl-L-methionine + Precorrin-1 → S-Adenosyl-L-homocysteine + Dihydrosirohydrochlorin + 8 H+ | cytosol | - | k141_250_183 | -